SRR9221928.asm1 (Gibbons-Lab/2021_microbiome_course_data): Carbohydrates and related molecules
Organism: an organism or community that the file does not name
10 reactions and 5 genes.
The model file names no subsystems; reactions are grouped by the subsystem or pathway that their identifiers have in BiGG, VMH, KEGG or MetaCyc, so a group may be only a fragment of its pathway.

1. FORAMD, EC 3.5.1.49
   Formamide + H2O => Formate + Ammonium  (cytosol)

2. Glyoxalate carboligase (GLXCBL), EC 4.1.1.47
   2 Glyoxylate + H+ => 2 Hydroxy 3 oxopropanoate + CO2  (cytosol)
   Genes: k141_268_170

3. 2 hydroxy 3 oxopropionate reductase  NAD (HOXPRx), EC 1.1.1.60
   (R)-Glycerate + NAD+ <=> 2 Hydroxy 3 oxopropanoate + H+ + NADH  (cytosol)

4. Gluconokinase (GNKr), EC 2.7.1.12
   ATP + D Gluconate <=> 6-Phospho-D-gluconate + ADP + H+  (cytosol)

5. Inositol catabolic reactions  lumped (INSCR)
   2-Inosose + ATP => ADP + Dihydroxyacetone phosphate + 2 H+ + Malonate semialdehyde  (cytosol)
   Genes: k141_349_72

6. Alpha N arabinofuranosidase (LAAF)
   Alpha L Arabinan + 3 H2O => 3 L-Arabinose  (extracellular space)
   Genes: k141_303_331

7. Methyl cis aconitase (MCA)
   2-Methylcitrate <=> Methylisocitrate  (cytosol)

8. Maltodextrin glucosidase  dextrin (MLTG6)
   Dextrin + 2 H2O => 2 D-Glucose  (cytosol)
   Genes: k141_268_232

9. B phosphoglucomutase (PGMT_B), EC 5.4.2.6
   Beta D glucose 6 phosphate <=> Beta D Glucose 1 phosphate  (cytosol)

10. Succinate dehydrogenase (SUCD5_BS)
   FADH2 [cytosol] + 2 H+ [extracellular space] + Menaquinone 7 [cytosol] => FAD [cytosol] + 2 H+ [cytosol] + Menaquinol 7 [cytosol]
   Genes: k141_393_49

Genes: k141_268_170, k141_349_72, k141_303_331, k141_268_232, k141_393_49